One subsystem of Path2Models BMID000000142700, a genome-scale metabolic model of Clostridium stercorarium subsp. stercorarium (strain ATCC 35414 / DSM 8532 / NCIMB 11754): 36 reactions and 34 genes.
The model assigns no subsystems; reactions are grouped by the KEGG pathway of their KEGG reaction, so a group may be only a fragment of its pathway. Arrows are two-way because the pipeline did not curate directions.

- D-fructofuranose 1,6-bisphosphate(4-) <=> D-glyceraldehyde 3-phosphate + glycerone phosphate in the intracellular. D-fructose-1,6-bisphosphate D-glyceraldehyde-3-phosphate-lyase (glycerone-phosphate-forming) (EC 4.1.2.13), encoded by Clst_0927.
- H(+) + NADH(2-) + 3-phosphonato-D-glyceroyl phosphate(4-) <=> D-glyceraldehyde 3-phosphate + NAD(+) + phosphate in the intracellular. D-glyceraldehyde-3-phosphate:NAD+ oxidoreductase (phosphorylating) (EC 1.2.1.12, 1.2.1.13, 1.2.1.59), encoded by Clst_1988.
- glycerone phosphate <=> D-glyceraldehyde 3-phosphate in the intracellular. D-glyceraldehyde-3-phosphate aldose-ketose-isomerase (EC 5.3.1.1), encoded by Clst_1986.
- H(+) + 3-phosphonato-D-glyceroyl phosphate(4-) + NADPH <=> NADP(+) + D-glyceraldehyde 3-phosphate + phosphate in the intracellular. D-glyceraldehyde-3-phosphate:NADP+ oxidoreductase (phosphorylating) (EC 1.2.1.13, 1.2.1.59), encoded by Clst_1988.
- H(+) + NADPH + acetaldehyde <=> ethanol + NADP(+) in the intracellular. Ethanol:NADP+ oxidoreductase (EC 1.1.1.1, 1.1.1.184, 1.1.1.191, 1.1.1.2, 1.1.1.21, 1.1.1.215, 1.1.1.263, 1.1.1.265, 1.1.1.283, 1.1.1.71, 1.1.1.72, 1.1.1.79, 1.1.1.91), encoded by Clst_1812.
- H(+) + NADH(2-) + acetaldehyde <=> ethanol + NAD(+) in the intracellular. ethanol:NAD+ oxidoreductase (EC 1.1.1.1, 1.1.1.6, 1.1.1.71, 1.1.1.78), encoded by Clst_1812.
- 2 H(+) + 2 ferrocytochrome c + acetaldehyde <=> 2 ferricytochrome c + ethanol in the intracellular. ethanol:cytochrome c oxidoreductase (EC 1.1.2.8), encoded by Clst_1812.
- 2 H(+) + 2 a reduced cytochrome cL + acetaldehyde <=> ethanol + 2 Cytochrome cL in the intracellular. ethanol:cytochrome c oxidoreductase (EC 1.1.2.7), encoded by Clst_1812.
- H(+) + NADH(2-) + pyruvate <=> (S)-lactate + NAD(+) in the intracellular. (S)-Lactate:NAD+ oxidoreductase (EC 1.1.1.27), encoded by Clst_2023.
- H(+) + NADH(2-) + Enzyme N6-(lipoyl)lysine <=> dihydrolipoylprotein + NAD(+) in the intracellular. enzyme N6-(dihydrolipoyl)lysine:NAD+ oxidoreductase (EC 1.8.1.4), encoded by Clst_0829 or Clst_1200 or Clst_1201 or Clst_1202 or Clst_1203 or Clst_0830 or Clst_0828 or Clst_1520 or Clst_1521.
- dihydrolipoylprotein + acetyl-CoA(4-) <=> CoA + [Dihydrolipoyllysine-residue acetyltransferase] S-acetyldihydrolipoyllysine in the intracellular. acetyl-CoA:enzyme N6-(dihydrolipoyl)lysine S-acetyltransferase (EC 2.3.1.12), encoded by Clst_0828 or Clst_0829 or Clst_1520 or Clst_1521.
- H(+) + [Dihydrolipoyllysine-residue acetyltransferase] S-acetyldihydrolipoyllysine + Thiamine diphosphate <=> 2-Hydroxyethyl-ThPP + Enzyme N6-(lipoyl)lysine in the intracellular. R03270 (EC 1.2.4.1), encoded by Clst_1520 or Clst_1521 or Clst_0828 or Clst_0829.
- H(+) + H(+) + pyruvate + Thiamine diphosphate <=> CO(2) + 2-Hydroxyethyl-ThPP in the intracellular. pyruvate:thiamin diphosphate acetaldehydetransferase (decarboxylating) (EC 1.2.4.1, 2.2.1.6, 4.1.1.1), encoded by Clst_1520 or Clst_1521 or Clst_1333 or Clst_1335 or Clst_0828 or Clst_0829.
- H(+) + oxaloacetate + GTP <=> CO(2) + GDP(2-) + phosphoenolpyruvate in the intracellular. GTP:oxaloacetate carboxy-lyase (adding GTP;phosphoenolpyruvate-forming) (EC 4.1.1.32), encoded by Clst_0968.
- H(+) + CO(2) + phosphoenolpyruvate + IDP <=> ITP(3-) + oxaloacetate in the intracellular. ITP:oxaloacetate carboxy-lyase (adding ITP; phosphoenolpyruvate-forming) (EC 4.1.1.32, 4.1.1.49), encoded by Clst_0968.
- CO(2) + ADP + phosphoenolpyruvate <=> ATP + oxaloacetate in the intracellular. ATP:oxaloacetate carboxy-lyase (transphosphorylating;phosphoenolpyruvate-forming) (EC 4.1.1.49), encoded by Clst_0968.
- H(+) + CO(2) + reduced ferredoxin + acetyl-CoA(4-) <=> CoA + oxidized ferredoxin + pyruvate in the intracellular. pyruvate:ferredoxin 2-oxidoreductase (CoA-acetylating) (EC 1.2.7.-, 1.2.7.1), encoded by Clst_0646 or Clst_1401 or Clst_0828 or Clst_0829 or Clst_1520 or Clst_1521.
- pyruvate + ATP <=> H(+) + ADP + phosphoenolpyruvate in the intracellular. ATP:pyruvate 2-O-phosphotransferase (EC 2.7.1.40), encoded by Clst_2229.
- H2O + phosphoenolpyruvate <=> 2-phospho-D-glycerate in the intracellular. 2-phospho-D-glycerate hydro-lyase (phosphoenolpyruvate-forming) (EC 4.2.1.11), encoded by Clst_2054.
- 3-phospho-D-glycerate <=> 2-phospho-D-glycerate in the intracellular. 2-Phospho-D-glycerate 2,3-phosphomutase (EC 5.4.2.1, 5.4.2.4), encoded by Clst_0422 or Clst_0600 or Clst_0611 or Clst_1985 or Clst_2180.
- H(+) + D-fructofuranose 1,6-bisphosphate(4-) + ADP <=> ATP + beta-D-fructofuranose 6-phosphate(2-) in the intracellular. ATP:D-fructose-6-phosphate 1-phosphotransferase (EC 2.7.1.11), encoded by Clst_0642 or Clst_1437 or Clst_2032.
- beta-D-fructofuranose 6-phosphate(2-) <=> alpha-D-glucose 6-phosphate(2-) in the intracellular. alpha-D-Glucose 6-phosphate ketol-isomerase (EC 5.3.1.9), encoded by Clst_1053.
- alpha-D-glucose 6-phosphate(2-) <=> alpha-D-glucose 1-phosphate(2-) in the intracellular. alpha-D-Glucose 1-phosphate 1,6-phosphomutase (EC 5.4.2.10, 5.4.2.2, 5.4.2.5, 5.4.2.6, 5.4.2.8), encoded by Clst_1411.
- alpha-D-glucose 6-phosphate(2-) <=> beta-D-glucose 6-phosphate(2-) in the intracellular. alpha-D-Glucose 6-phosphate ketol-isomerase (EC 5.1.3.15, 5.3.1.9), encoded by Clst_1053.
- beta-D-fructofuranose 6-phosphate(2-) <=> beta-D-glucose 6-phosphate(2-) in the intracellular. D-glucose-6-phosphate aldose-ketose-isomerase (EC 5.3.1.9), encoded by Clst_1053.
- H(+) + beta-D-glucose 6-phosphate(2-) + ADP <=> beta-D-glucose + ATP in the intracellular. ATP:beta-D-glucose 6-phosphotransferase (EC 2.7.1.1, 2.7.1.2), encoded by Clst_0277.
- beta-D-glucose <=> alpha-D-glucose in the intracellular. D-glucose 1-epimerase (EC 5.1.3.3), encoded by Clst_0810.
- H(+) + alpha-D-glucose 6-phosphate(2-) + ADP <=> ATP + alpha-D-glucose in the intracellular. ATP:alpha-D-glucose 6-phosphotransferase (EC 2.7.1.1, 2.7.1.2), encoded by Clst_0277.
- H2O + alpha-D-glucose 6-phosphate(2-) <=> phosphate + alpha-D-glucose in the intracellular. alpha-D-Glucose 6-phosphate phosphohydrolase (EC 3.1.3.9), encoded by Clst_0277.
- an oligophosphate + alpha-D-glucose <=> an oligophosphate + alpha-D-glucose 6-phosphate(2-) in the intracellular. Polyphosphate:D-glucose 6-phosphotransferase (EC 2.7.1.63), encoded by Clst_0277.
- beta-D-glucose + an oligophosphate <=> an oligophosphate + beta-D-glucose 6-phosphate(2-) in the intracellular. Polyphosphate:D-glucose 6-phosphotransferase (EC 2.7.1.63), encoded by Clst_0277.
- H(+) + AMP + beta-D-glucose 6-phosphate(2-) <=> beta-D-glucose + ADP in the intracellular. ADP:D-glucose 6-phosphotransferase (EC 2.7.1.147), encoded by Clst_0277.
- H(+) + AMP + alpha-D-glucose 6-phosphate(2-) <=> ADP + alpha-D-glucose in the intracellular. ADP:D-glucose 6-phosphotransferase (EC 2.7.1.147), encoded by Clst_0277.
- H2O + D-fructofuranose 1,6-bisphosphate(4-) <=> beta-D-fructofuranose 6-phosphate(2-) + phosphate in the intracellular. D-Fructose-1,6-bisphosphate 1-phosphohydrolase (EC 3.1.3.11), encoded by Clst_0642 or Clst_1437 or Clst_2032.
- H(+) + AMP + D-fructofuranose 1,6-bisphosphate(4-) <=> ADP + beta-D-fructofuranose 6-phosphate(2-) in the intracellular. ADP:D-fructose-6-phosphate 1-phosphotransferase (EC 2.7.1.146), encoded by Clst_0642 or Clst_1437 or Clst_2032.
- 3-phosphonato-D-glyceroyl phosphate(4-) + ADP <=> 3-phospho-D-glycerate + ATP in the intracellular. ATP:3-phospho-D-glycerate 1-phosphotransferase (EC 2.7.2.3), encoded by Clst_1987.

Genes: Clst_0927, Clst_1812, Clst_1520, Clst_1521, Clst_1333, Clst_1335, Clst_0828, Clst_0829, Clst_2023, Clst_2229, Clst_2054, Clst_0422, Clst_0600, Clst_0611, Clst_1985, Clst_2180, Clst_1988, Clst_1986, Clst_0642, Clst_1437, Clst_2032, Clst_1053, Clst_1411, Clst_0277, Clst_0810, Clst_1200, Clst_1201, Clst_1202, Clst_1203, Clst_0830, Clst_1987, Clst_0968, Clst_0646, Clst_1401

Subsystem: Glycolysis / Gluconeogenesis